Model Exported from COBRA Toolbox (emilpaulitz/PCM): MetaCyc:2-carboxy-1,4-naphthoquinol biosynthesis
Organism: Arabidopsis thaliana
7 reactions and 6 genes.

reaction | equation | compartment | EC | gene rule | PMID
chorismate hydroxymutase | 2 H+, proton + Chorismate ⇌ Isochorismate | chloroplast | 5.4.4.2 | ICS2 [At1g18870] or EDS16 [At1g74710] | -
2-succinyl-5-enolpyruvyl-6-hydroxy-3-cyclohexene-1-carboxylate synthase | alpha-Ketoglutarate, 2-Oxoglutarate + 2 H+, proton + Isochorismate → CO2, carbon dioxide + 2-Succinyl-5-enolpyruvyl-6-hydroxy-3-cyclohexene-1-carboxylate | chloroplast | 2.2.1.9 | At1g68890/At1g68900 | -
2-succinyl-6-hydroxy-2,4-cyclohexadiene-1-carboxylate synthase | 2-Succinyl-5-enolpyruvyl-6-hydroxy-3-cyclohexene-1-carboxylate → Pyruvate + H+, proton + (1R,6R)-6-Hydroxy-2-succinylcyclohexa-2,4-diene-1-carboxylate | chloroplast | 4.2.99.20 | At1g68890/At1g68900 | -
O-succinylbenzoate:CoA ligase (AMP-forming) | Adenosine 5-triphosphate + Coenzyme A + 3 H+, proton + 2-Succinylbenzoate → Diphosphate, Pyrophosphate + Adenosine 5-monophosphate + 2-Succinylbenzoyl-CoA | chloroplast | 6.2.1.26 | AAE14 [At1g30520] | -
4-(2-carboxyphenyl)-4-oxobutanoyl-CoA dehydratase (cyclizing) | 2-Succinylbenzoyl-CoA → H2O, water + 1,4-Dihydroxy-2-naphthoyl-CoA | chloroplast | 4.1.3.36 | GRMZM2G060156_T01.CDS or GRMZM2G060156_T02.CDS | -
1,4-dihydroxy-2-naphthoyl-CoA hydrolase | H2O, water + 1,4-Dihydroxy-2-naphthoyl-CoA ⇌ Coenzyme A + 4 H+, proton + 1,4-Dihydroxy-2-naphthoate | chloroplast | 3.1.2.28 | unknown gene | -
(1R,6R)-6-hydroxy-2-succinylcyclohexa-2,4-diene-1-carboxylate hydrolyase (2-succinylbenzoate-forming) | (1R,6R)-6-Hydroxy-2-succinylcyclohexa-2,4-diene-1-carboxylate → H2O, water + 2-Succinylbenzoate | chloroplast | 4.2.1.113 | At1g68890/At1g68900 | -